Glycolysis / Gluconeogenesis in an organism or community that the file does not name
Subsystem of ModelinRefCondition_dgdg183_6_9_12_c (bgoli/cbmpy-dev), a genome-scale metabolic model of an organism or community that the file does not name. It holds 22 reactions.
The model file names no subsystems; reactions are grouped by the subsystem or pathway that their identifiers have in BiGG, VMH, KEGG or MetaCyc, so a group may be only a fragment of its pathway.

1. Glucokinase
   ATP + D-Glucose → ADP + H+ + D-Glucose 6-phosphate  (cytosol)

2. enolase, EC 4.2.1.11
   D-Glycerate 2-phosphate ⇌ H2O + Phosphoenolpyruvate  (cytosol)

3. pyruvate kinase, EC 2.7.1.40
   ADP + H+ + Phosphoenolpyruvate → ATP + Pyruvate  (cytosol)

4. pyruvate dehydrogenase, EC 1.2.1, 1.2.1.51, 1.2.4.1
   NAD+ + CoA + Pyruvate → NADH + CO2 + Acetyl-CoA  (cytosol)

5. phosphoenolpyruvate synthase, EC 2.7.9.2
   ATP + H2O + Pyruvate → 2 H+ + Phosphate + AMP + Phosphoenolpyruvate  (cytosol)

6. Pyruvate-ferredoxin oxidoreductase, EC 1.2.7.1, 1.2.7.11
   CoA + Pyruvate + 2 Oxidized ferredoxin → H+ + CO2 + Acetyl-CoA + 2 Reduced ferredoxin  (cytosol)

7. phosphoglycerate mutase, EC 5.4.2.1, 5.4.2.11, 5.4.2.12
   D-Glycerate 2-phosphate ⇌ 3-Phospho-D-glycerate  (cytosol)

8. phosphoglycerate kinase, EC 2.7.2.3
   ATP + 3-Phospho-D-glycerate ⇌ ADP + 3-Phospho-D-glyceroyl phosphate  (cytosol)

9. glyceraldehyde-3-phosphate dehydrogenase (NAD(P)+) (phosphorylating), EC 1.2.1.13, 1.2.1.59
   H+ + NADPH + 3-Phospho-D-glyceroyl phosphate → NADP+ + Phosphate + Glyceraldehyde 3-phosphate  (cytosol)

10. triose-phosphate isomerase, EC 5.3.1.1
   Dihydroxyacetone phosphate ⇌ Glyceraldehyde 3-phosphate  (cytosol)

11. fructose-bisphosphate aldolase, EC 4.1.2.13
   D-Fructose 1,6-bisphosphate ⇌ Glyceraldehyde 3-phosphate + Dihydroxyacetone phosphate  (cytosol)

12. Diphosphoglyceromutase, EC 5.4.2.4
   3-Phospho-D-glyceroyl phosphate ⇌ H+ + 2,3-Disphospho-D-glycerate  (cytosol)

13. hexokinase (D-glucose_ATP), EC 2.7.1.1, 2.7.1.2
   ATP + D-Glucose → ADP + D-Glucose 6-phosphate + H+  (cytosol)

14. Glucose-6-phosphate isomerase, EC 5.3.1.9
   D-Glucose 6-phosphate ⇌ D-Fructose 6-phosphate  (cytosol)

15. Phosphofructokinase, EC 2.7.1.11
   ATP + D-Fructose 6-phosphate → ADP + H+ + D-Fructose 1,6-bisphosphate  (cytosol)

16. fructose-bisphosphatase, EC 3.1.3.11
   H2O + D-Fructose 1,6-bisphosphate → Phosphate + D-Fructose 6-phosphate  (cytosol)

17. alcohol dehydrogenase (ethanol, NADP), EC 1.1.1.1, 1.1.1.184, 1.1.1.2
   NADP+ + Ethanol ⇌ H+ + NADPH + Acetaldehyde  (cytosol)

18. glycogen phosphorylase
   Phosphate + Glycogen → D-Glucose 1-phosphate  (cytosol)

19. glucose-1-phosphate adenylyltransferase, EC 2.7.7.27
   ATP + H+ + D-Glucose 1-phosphate → Diphosphate + ADPglucose  (cytosol)

20. glycogen synthase (ADPGlc), EC 2.4.1.21
   ADPglucose → ADP + H+ + Glycogen  (cytosol)

21. 1,4-alpha-glucan branching enzyme (glycogen -> bglycogen), EC 2.4.1.18
   Glycogen → branching glycogen  (cytosol)

22. glycogen phosphorylase, EC 2.4.1.1
   Phosphate + branching glycogen → D-Glucose 1-phosphate  (cytosol)